Butanoate metabolism in Salmonella enterica subsp enterica serovar Enteritidis str SE15 1
Subsystem of AGORA2 Salmonella enterica subsp enterica serovar Enteritidis str SE15 1, a genome-scale metabolic model of Salmonella enterica subsp enterica serovar Enteritidis str SE15 1, version 2.01. It holds 12 reactions and 12 genes.

1. (S)-3-Hydroxybutanoyl-coa[c] 3-epimerase, EC 5.1.2.3
   (S)-3-hydroxybutanoyl-CoA(4-) <=> (R)-3-hydroxybutanoyl-CoA(4-)  (cytosol)
   Genes: (SEEE151_RS33335 or SEEE151_RS27275) or (SEEE151_RS27275 or SEEE151_RS33335)

2. (R)-3-Hydroxybutanoate:NAD+ oxidoreductase, EC 1.1.1.30
   (R)-3-hydroxybutyrate + NAD+ <=> Acetoacetate + H+ + NADH  (cytosol)
   Genes: SEEE151_RS28645

3. Acetoacetate hydro-lyase
   Acetoacetate <=> 3-Butynoate + H2O  (cytosol)
   Genes: WP_000157764.1

4. Acetyl-CoA:acetoacetyl-CoA transferase, reversible, EC 2.8.3.8
   Acetoacetyl-CoA + Acetate <=> Acetoacetate + Acetyl-CoA  (cytosol)
   Genes: SEEE151_RS28160 and SEEE151_RS28160

5. acetyl-CoA: 4-hydroxybutanoate CoA transferase, EC 2.8.3.-
   4-Hydroxybutanoate + Acetyl-CoA <=> 4-Hydroxybutyryl-CoA + Acetate  (cytosol)
   Genes: SEEE151_RS31350

6. Acetyl-CoA:butyrate-CoA transferase, reversible, EC 2.8.3.8
   Acetate + Butanoyl-CoA <=> Acetyl-CoA + Butyrate  (cytosol)
   Genes: SEEE151_RS28160 and SEEE151_RS28160

7. Glutaconyl-1-CoA carboxy-lyase
   Glutaconoyl-CoA <=> crotonoyl-CoA(4-) + CO2  (cytosol)
   Genes: WP_001180860.1

8. acyl-CoA dehydrogenase (butanoyl-CoA), EC 1.3.8.1
   crotonoyl-CoA(4-) + H+ + NADH <=> Butanoyl-CoA + NAD+  (cytosol)
   Genes: SEEE151_RS34830

9. glutaryl-CoA dehydrogenase, EC 1.3.8.6
   FAD + glutaryl-CoA(5-) + H+ => crotonoyl-CoA(4-) + CO2 + FADH2  (cytosol)

10. Hydroxymethylglutaryl-CoA lyase, EC 4.1.3.4
   Hydroxymethylglutaryl-CoA => Acetoacetate + Acetyl-CoA  (cytosol)
   Genes: SEEE151_RS31340

11. succinate-semialdehyde dehydrogenase (NAD), reversible, EC 1.2.1.16, 1.2.1.24
   H2O + NAD+ + Succinic semialdehyde <=> 2 H+ + NADH + Succinate  (cytosol)
   Genes: SEEE151_RS33990 or SEEE151_RS24405

12. succinate-semialdehyde dehydrogenase (NADP), reversible, EC 1.2.1.16
   H2O + NADP+ + Succinic semialdehyde <=> 2 H+ + NADPH + Succinate  (cytosol)
   Genes: SEEE151_RS43350